One subsystem of I46 (AGStecher/OMM12-Resource), a genome-scale metabolic model of [Clostridium] innocuum: 5 reactions and 1 gene.

- H+ + O2 + strcoa -> H2O2 + (2E)-Octadecenoyl-CoA in the cytosol. acyl-CoA oxidase (octadecanoyl-CoA), peroxisomal (EC 1.3.3.6), encoded by QQR25552_1.
- O2 + Palmitoyl-CoA -> H2O2 + (2E)-Hexadecenoyl-CoA in the cytosol. acyl-CoA oxidase (hexadecanoyl-CoA), peroxisomal (EC 1.3.3.6), encoded by QQR25552_1.
- O2 + Myristoyl-CoA -> H2O2 + (2E)-Tetradecenoyl-CoA in the cytosol. acyl-CoA oxidase (EC 1.3.3.6), encoded by QQR25552_1.
- O2 + Lauroyl-CoA -> H2O2 + (2E)-Dodecenoyl-CoA in the cytosol. acyl-CoA oxidase (dodecanoyl-CoA), peroxisomal (EC 1.3.3.6), encoded by QQR25552_1.
- O2 + Decanoyl-CoA -> H2O2 + (2E)-Decenoyl-CoA in the cytosol. acyl-CoA oxidase (decanoyl-CoA), peroxisomal (EC 1.3.3.6), encoded by QQR25552_1.

Subsystem: crotonyl-CoA/ethylmalonyl-CoA/hydroxybutyryl-CoA cycle (engineered)